Linoleic acid metabolism in Streptomyces cattleya (strain ATCC 35852 / DSM 46488 / JCM 4925 / NBRC 14057 / NRRL 8057)
Subsystem of Path2Models BMID000000142284, a genome-scale metabolic model of Streptomyces cattleya (strain ATCC 35852 / DSM 46488 / JCM 4925 / NBRC 14057 / NRRL 8057). It holds 2 reactions and 7 genes.
The model assigns no subsystems; reactions are grouped by the KEGG pathway of their KEGG reaction, so a group may be only a fragment of its pathway. Arrows are two-way because the pipeline did not curate directions.

1. Linoleoyl-CoA,hydrogen-donor:oxygen oxidoreductase (MNXR60361_i), EC 1.14.19.-, 1.14.19.3
   2 H2O + gamma-linolenate + an oxidized electron acceptor <=> AH2 + linoleate + dioxygen  (intracellular)
   Genes: SCATT_48170 or MetaCyc_GJCM_184_MONOMER or MetaCyc_GJCM_2146_MONOMER or MetaCyc_GJCM_4861_MONOMER

2. 12(13)-EpOME hydrolase (MNXR60367_i), EC 3.3.2.-
   H2O + (+)-vernolate <=> (9Z)-12,13-dihydroxyoctadeca-9-enoate  (intracellular)
   Genes: MetaCyc_GJCM_6404_MONOMER or MetaCyc_GJCM_165_MONOMER or MetaCyc_GJCM_1143_MONOMER

Genes: SCATT_48170, MetaCyc_GJCM_184_MONOMER, MetaCyc_GJCM_2146_MONOMER, MetaCyc_GJCM_4861_MONOMER, MetaCyc_GJCM_6404_MONOMER, MetaCyc_GJCM_165_MONOMER, MetaCyc_GJCM_1143_MONOMER